One subsystem of AGORA2 Escherichia coli 97 0010, a genome-scale metabolic model of Escherichia coli 97 0010, version 2.01: 12 reactions and 21 genes.

- S-Alkyl-L-cysteine S-oxide ⇌ 2-aminoacrylic acid + Alkyl sulfenate in the cytosol. S-Alkyl-L-cysteine S-oxide alkyl-sulfenate-lyase, encoded by WP_001302355.1 or EC970010_RS20530.
- 2 Aryl thiol + Hydroperoxide ⇌ H2O + alcohol + Oxidized thiol-containing reductant (R-S-S-R) in the cytosol. thiol-containing-reductant:hydroperoxide oxidoreductase, encoded by WP_000152320.1 or WP_001068682.1.
- H2O + S-Methyl-3-phospho-1-thio-D-glycerate ⇌ H+ + S-Methyl-1-thio-D-glycerate + phosphate in the cytosol. S-Methyl-3-phospho-1-thio-D-glycerate phosphohydrolase, encoded by EC970010_RS22600 or WP_000032691.1.
- phosphate + Sulfoacetaldehyde → Acetyl phosphate + H+ + Sulfite in the cytosol. Sulfoacetaldehyde acetyltransferase (EC 2.3.3.15), encoded by EC970010_RS02415 or WP_001285914.1.
- 5 H+ + 3 NADPH + Sulfite → 3 H2O + Hydrogen sulfide + 3 NADP+ in the cytosol. sulfite reductase (NADPH2) (EC 1.8.1.2), encoded by 1005419.3.3445_14.peg or 1005419.3.3446_15.peg.
- 2 Reduced glutathione + thiosulfate(2-) ⇌ Oxidized glutathione + Hydrogen sulfide + Sulfite in the cytosol. Thiosulfate thiol sulfurtransferase, encoded by WP_000144581.1. MetaNetX MNXR84885.
- hydrogen cyanide + thiosulfate(2-) ⇌ H+ + Sulfite + thiocyanate in the cytosol. Thiosulfate Sulfurtransferase (EC 2.8.1.1), encoded by EC970010_RS22810. MetaNetX MNXR68599.
- ATP + GTP + H2O + sulfate → 5-adenylyl sulfate(2-) + GDP + phosphate + Diphosphate in the cytosol. Sulfate adenyltransferase (EC 2.7.7.4), encoded by EC970010_RS19025 and (WP_000372111.1 or EC970010_RS19030). MetaNetX MNXR69878.
- 2-Oxoglutarate + O2 + Taurine → Aminoacetaldehyde + CO2 + H+ + Sulfite + Succinate in the cytosol. Taurine dioxygenase (EC 1.14.11.17), encoded by EC970010_RS02595. MetaNetX MNXR69939.
- Reduced FMN + O2 + Taurine → Aminoacetaldehyde + FMN + H2O + H+ + Sulfite in the cytosol. FMN-dependent monooxygenase taurine, encoded by WP_000055981.1 or EC970010_RS05860. MetaNetX MNXR82821.
- H2O + Phosphoadenosine phosphosulfate + Reduced thioredoxin → AMP + 2 H+ + phosphate + Sulfite + Oxidized thioredoxin in the cytosol. AMP,sulfite:thioredoxin-disulfide oxidoreductase(adenosine-5-phosphosulfate-forming) (EC 1.8.4.10), encoded by EC970010_RS19085 and unknown gene. MetaNetX MNXR81713.
- H+ + NADPH + Oxidized thioredoxin ⇌ NADP+ + Reduced thioredoxin in the cytosol. Thioredoxin reductase (EC 1.8.1.9), encoded by EC970010_RS05630 or WP_000537418.1. MetaNetX MNXR84310.

Genes: WP_001302355.1, EC970010_RS20530, WP_000152320.1, WP_001068682.1, EC970010_RS22600, WP_000032691.1, EC970010_RS19085, EC970010_RS02415, WP_001285914.1, EC970010_RS19025, WP_000372111.1, EC970010_RS19030, 1005419.3.3445_14.peg, 1005419.3.3446_15.peg, EC970010_RS02595, WP_000055981.1, EC970010_RS05860, EC970010_RS22810, EC970010_RS05630, WP_000537418.1, WP_000144581.1

Subsystem: Sulfur metabolism